One subsystem of Path2Models BMID000000140350, a genome-scale metabolic model of Clavibacter michiganensis subsp. michiganensis (strain NCPPB 382): 1 reaction and 1 gene.
The model assigns no subsystems; reactions are grouped by the KEGG pathway of their KEGG reaction, so a group may be only a fragment of its pathway. Arrows are two-way because the pipeline did not curate directions.

- Dimethylallyl diphosphate + polynucleotide ⇌ diphosphate(3-) + tRNA containing 6-isopentenyladenosine in the intracellular. delta2-isopentenyl-diphosphate:tRNA isopentenyltransferase (EC 2.5.1.75, 2.5.1.8), encoded by CMM_2022.

Subsystem: Zeatin biosynthesis